A KEGG organism pathway
Organism: Actinobacillus genomosp. 2 (Prokaryotes > Bacteria > other Gammaproteobacteria > Actinobacillus)
Projected from a reference pathway through KEGG orthologs, so not all of it need apply to this organism.

## Reaction sequence 1
1) L-Serine => O-Acetyl-L-serine. L-Serine + Acetyl-CoA <=> O-Acetyl-L-serine + CoA (R00586, EC 2.3.1.30). Catalysed by serine O-acetyltransferase: cysE (NYR60_08805).
2) O-Acetyl-L-serine + Hydrogen sulfide => L-Cysteine. O-Acetyl-L-serine + Hydrogen sulfide <=> L-Cysteine + Acetate (R00897, EC 2.5.1.47). Catalysed by cysteine synthase: cysK (NYR60_04135).

## Reaction sequence 2 (genes listed for only part of it)
1) Sulfate <=> Adenylyl sulfate. ATP + Sulfate <=> Diphosphate + Adenylyl sulfate (R00529, EC 2.7.7.4). Catalysed by sulfate adenylyltransferase subunit 1: NYR60_09135; sulfate adenylyltransferase subunit 2: cysD (NYR60_09140).
2) Adenylyl sulfate => 3'-Phosphoadenylyl sulfate. Reaction R00509. No gene is listed for this step.
3) 3'-Phosphoadenylyl sulfate => Sulfite. Thioredoxin + 3'-Phosphoadenylyl sulfate <=> Thioredoxin disulfide + Sulfite + Adenosine 3',5'-bisphosphate (R02021, EC 1.8.4.8). Catalysed by phosphoadenosine phosphosulfate reductase: NYR60_09145.
4) Sulfite <=> Hydrogen sulfide. Hydrogen sulfide + 3 NADP+ + 3 H2O <=> Sulfite + 3 NADPH + 3 H+ (R00858, EC 1.8.1.2). Catalysed by sulfite reductase (NADPH) flavoprotein alpha-component: NYR60_09130; sulfite reductase (NADPH) hemoprotein beta-component: cysI (NYR60_09125).

## Further reactions
* 3'-Phosphoadenylyl sulfate => Adenylyl sulfate. 3'-Phosphoadenylyl sulfate + H2O <=> Adenylyl sulfate + Orthophosphate (R00508, EC 3.1.3.7). Catalysed by 3'(2'), 5'-bisphosphate nucleotidase: cysQ (NYR60_00140).
* Dimethyl sulfoxide => Dimethyl sulfide. Dimethyl sulfide + Menaquinone + H2O <=> Dimethyl sulfoxide + Menaquinol (R09501, EC 1.8.5.3). Catalysed by anaerobic dimethyl sulfoxide reductase subunit A: NYR60_07640; anaerobic dimethyl sulfoxide reductase subunit B: dmsB (NYR60_07645); anaerobic dimethyl sulfoxide reductase subunit C: NYR60_07650.
* Thiosulfate => Sulfite. Thiosulfate + Cyanide ion <=> Sulfite + Thiocyanate (R01931, EC 2.8.1.1). Catalysed by thiosulfate sulfurtransferase: glpE (NYR60_05015).
* L-Homoserine => O-Succinyl-L-homoserine. Succinyl-CoA + L-Homoserine <=> CoA + O-Succinyl-L-homoserine (R01777, EC 2.3.1.46). Catalysed by homoserine O-acetyltransferase/O-succinyltransferase: NYR60_02470.

## Other genes on the map
* NYR60_09155: sulfate ABC transporter substrate-binding protein [K23163]
* cysT (NYR60_09160): sulfate ABC transporter permease subunit CysT [K02046]
* cysW (NYR60_09165): sulfate ABC transporter permease subunit CysW [K02047]
* NYR60_09170: sulfate ABC transporter ATP-binding protein [K02045; EC 7.3.2.3]

Name of this pathway: Sulfur metabolism - Actinobacillus genomosp. 2
KEGG pathway agk00920
Class: Metabolism > Energy metabolism

## Modules complete in this genome
* Cysteine biosynthesis, serine => cysteine (M00021)
